# Homologous recombination - Bradyrhizobium sp. ORS 278
KEGG pathway bra03440
Organism: Bradyrhizobium sp. ORS 278 (Prokaryotes > Bacteria > Alphaproteobacteria > Bradyrhizobium)
The steps and any description are KEGG's general ones. This genome's genes are matched to them by orthology.
Class: Genetic Information Processing > Replication and repair

[Genes]
- BRADO3577: putative single-stranded-DNA-specific exonuclease recJ [K07462; EC 3.1.-.-]
- ssb (BRADO4002): Single-stranded DNA-binding protein controls activity of RecBCD nuclease [K03111]
- recF (BRADO0003): DNA replication and repair protein recF [K03629]
- BRADO4460: putative DNA repair protein RecO (Recombination protein O) [K03584]
- recR (BRADO0765): Recombination protein recR [K06187]
- recA (BRADO4985): Recombinase A (recA) [K03553]
- polA (BRADO0752): DNA polymerase I (POL I) [K02335; EC 2.7.7.7]
- ruvA (BRADO1145): Holliday junction DNA helicase ruvA [K03550]
- ruvB (BRADO1147): Holliday junction DNA helicase ruvB [K03551; EC 5.6.2.4]
- ruvC (BRADO1144): Crossover junction endodeoxyribonuclease ruvC (Holliday junction nuclease ruvC) [K01159; EC 3.1.21.10]
- recG (BRADO3769): DNA helicase, ATP-dependent resolution of Holliday junctions, branch migration [K03655; EC 5.6.2.4]
- dnaE (BRADO4145): DNA polymerase III, alpha subunit [K02337; EC 2.7.7.7]
- dnaN (BRADO0002): DNA polymerase III, beta-subunit [K02338; EC 2.7.7.7]
- BRADO0763: Putative DNA polymerase III (gamma and tau subunits) [K02343; EC 2.7.7.7]
- conserved hypothetical protein (BRADO0191): putative DNA polymerase III, delta subunit [K02340; EC 2.7.7.7]
- BRADO3828: putative DNA polymerase III, delta prime subunit [K02341; EC 2.7.7.7]
- dnaQ (BRADO0202): DNA polymerase III: epsilon subunit, 3-5 exonucleolytic proofreading function [K02342; EC 2.7.7.7]
- BRADO3329: putative DNA polymerase III, chi subunit, HolC [K02339; EC 2.7.7.7]
- priA (BRADO0413): Primosomal protein N' (replication factor Y) [K04066; EC 5.6.2.4]
